Unassigned in Escherichia coli KTE14
Subsystem of AGORA2 Escherichia coli KTE14, a genome-scale metabolic model of Escherichia coli KTE14, version 2.01. It holds 5 reactions and 8 genes.

1. Propanoate:CoA ligase (AMP-forming) irreversible (r0318i)
   ATP + H+ + Propionate → Propinol adenylate + Diphosphate  (cytosol)
   Genes: WCS_RS10425 or WP_000078239.1

2. Propinol Adenylate:Coa Ligase (AMP-Forming) Ec:6.2.1.17 Ec:6.2.1.1 (r0220)
   Propinol adenylate + CoA ⇌ AMP + H+ + Propanoyl-CoA  (cytosol)
   Genes: WCS_RS10425 or WP_000078239.1

3. ATP:(R)-Glycerate 3-Phosphotransferase Ec:2.7.1.31 (r0339)
   ATP + D-glycerate → 3-Phospho-D-glycerate + ADP + H+  (cytosol)
   Genes: (WP_001333621.1 or WCS_RS06860) or (WCS_RS23230 or WP_000789751.1 or WCS_RS18600)

4. Isocitrate:NADP+ Oxidoreductase (Decarboxylating) Ec:1.1.1.42 (r0422)
   Isocitrate + NADP+ ⇌ oxalatosuccinate(3-) + H+ + NADPH  (cytosol)
   Genes: WCS_RS02630

5. Oxalosuccinate:NADP+ Oxidoreductase (Decarboxylating) Ec:1.1.1.42 (r0082)
   oxalatosuccinate(3-) + H+ → 2-Oxoglutarate + CO2  (cytosol)
   Genes: WCS_RS02630